Borkfalkia_sp904373255_corn_gapFilled_adapted (ParkinsonLab/Chicken_microbiome): cob(II)yrinate a,c-diamide biosynthesis II (late cobalt incorporation)
Organism: an organism or community that the file does not name
3 reactions and 2 genes.

- 3 H+ + Precorrin 8 ⇌ Hydrogenobyrinate in the cytosol. Precorrin 8X 11,12-methylmutase (EC 5.4.99.61, 5.4.1.2), encoded by k141_296_1474_2079.
- 2 H2O + 2 ATP + 2 L-Glutamine + Hydrogenobyrinate → 2 H+ + 2 ADP + 2 Phosphate + 2 L-Glutamate + Hydrogenobyrinate diamide in the cytosol. rxn06887 (EC 6.3.5.9), encoded by k141_296_164_1459.
- Cobalt-precorrin 8 → Cobyrinate in the cytosol. precorrin-8X methylmutase (EC 5.4.99.61, 5.4.1.2), encoded by k141_296_1474_2079.

Genes: k141_296_1474_2079, k141_296_164_1459